Arginine and proline metabolism in Subdoligranulum variabile DSM 15176
Subsystem of Subdoligranulum variabile DSM 15176 (cgj-tang/MAMBO_MCMC_run), a genome-scale metabolic model of Subdoligranulum variabile DSM 15176. It holds 19 reactions and 53 genes.
The model file names no subsystems; reactions are grouped by the subsystem or pathway that their identifiers have in BiGG, VMH, KEGG or MetaCyc, so a group may be only a fragment of its pathway.

1. Aminobutyraldehyde dehydrogenase, EC 1.2.1.19
   4-Aminobutanal + H2O + NAD+ -> 4-Aminobutanoate + 2 H+ + NADH  (cytosol)
   Genes: 0000000.0.peg.4998 or 0000000.0.peg.885

2. acetylornithine transaminase, EC 2.6.1.11
   N(2)-acetyl-L-ornithine + 2-Oxoglutarate <-> 2-acetamido-5-oxopentanoate + L-glutamate(1-)  (cytosol)
   Genes: 411471.5.peg.232 or 411471.5.peg.29 or 411471.5.peg.5542 or 411471.5.peg.5748

3. N-acetyl-g-glutamyl-phosphate reductase, EC 1.2.1.38
   2-acetamido-5-oxopentanoate + NADP+ + phosphate <-> N-acetyl-L-gamma-glutamyl phosphate(3-) + H+ + NADPH  (cytosol)
   Genes: 411471.5.peg.32 or 411471.5.peg.5745

4. N-acetylglutamate synthase, EC 2.3.1.1
   Acetyl-CoA + L-glutamate(1-) -> N-acetyl-L-glutamate(2-) + CoA + H+  (cytosol)
   Genes: 411471.5.peg.31 or 411471.5.peg.5746

5. acetylglutamate kinase, EC 2.7.2.8
   N-acetyl-L-glutamate(2-) + ATP -> N-acetyl-L-gamma-glutamyl phosphate(3-) + ADP  (cytosol)
   Genes: 411471.5.peg.30 or 411471.5.peg.5747

6. glutamate 5-kinase, EC 2.7.2.11
   ATP + L-glutamate(1-) -> ADP + L-Glutamate 5-phosphate  (cytosol)
   Genes: 411471.5.peg.1460 or 411471.5.peg.4513

7. Glutamate-5-semialdehyde dehydrogenase, reversible, EC 1.2.1.41
   L-Glutamate 5-phosphate + H+ + NADPH <-> L-Glutamate 5-semialdehyde + NADP+ + phosphate  (cytosol)
   Genes: 411471.5.peg.1461 or 411471.5.peg.4514

8. L-glutamate 5-semialdehyde dehydratase (spontaneous), EC 2.4.1.38
   L-Glutamate 5-semialdehyde -> 1-Pyrroline-5-carboxylate + H2O + H+  (cytosol)

9. L-ProlineNADP+ 5-oxidoreductase, EC 1.5.1.2
   NADP+ + L-proline <-> 1-Pyrroline-5-carboxylate + 2 H+ + NADPH  (cytosol)
   Genes: 411471.5.peg.1459 or 411471.5.peg.4512

10. argininosuccinate lyase, EC 4.3.2.1
   N(omega)-(L-Arginino)succinate <-> L-argininium(1+) + Fumarate  (cytosol)
   Genes: 411471.5.peg.1201 or 411471.5.peg.33 or 411471.5.peg.4274 or 411471.5.peg.5744

11. arginine decarboxylase, EC 4.1.1.19
   L-argininium(1+) + H+ -> agmatinium(2+) + CO2  (cytosol)
   Genes: 0000000.0.peg.112 or 0000000.0.peg.5498 or 0000000.0.peg.5664

12. agmatinase, EC 3.5.3.11
   agmatinium(2+) + H2O -> Putrescine + Urea  (cytosol)
   Genes: 0000000.0.peg.110 or 0000000.0.peg.5666

13. spermidine synthase, EC 2.5.1.16
   S-Adenosylmethioninamine + Putrescine -> 5-Methylthioadenosine + H+ + Spermidine  (cytosol)
   Genes: 0000000.0.peg.111 or 0000000.0.peg.5665

14. methylthioadenosine nucleosidase, EC 3.2.2.16
   5-Methylthioadenosine + H2O -> 5-Methylthio-D-ribose + Adenine  (cytosol)
   Genes: 0000000.0.peg.1827 or 0000000.0.peg.4907

15. carbamoyl-phosphate synthase (glutamine-hydrolysing), EC 6.3.5.5
   2 ATP + L-glutamine + H2O + Bicarbonate -> 2 ADP + Carbamoyl phosphate + L-glutamate(1-) + 2 H+ + phosphate  (cytosol)
   Genes: (411471.5.peg.1297 and 411471.5.peg.1298) or (411471.5.peg.4370 and 411471.5.peg.4371)

16. N-acetylornithine carbamoyltransferase, EC 2.1.3.9
   N(2)-acetyl-L-ornithine + Carbamoyl phosphate -> N-Acetyl-L-citrulline + phosphate  (cytosol)
   Genes: 411471.5.peg.2010 or 411471.5.peg.28 or 411471.5.peg.5430 or 411471.5.peg.5749

17. ornithine carbamoyltransferase, EC 2.1.3.3
   Carbamoyl phosphate + Ornithine <-> L-citrulline + H+ + phosphate  (cytosol)
   Genes: 0000000.0.peg.2010 or 0000000.0.peg.28 or 0000000.0.peg.5430 or 0000000.0.peg.5749

18. L-erythro-4-Hydroxyglutamate:2-oxoglutarate aminotransferase, EC 2.6.1.1
   2-Oxoglutarate + erythro-4-hydroxy-L-glutamate(1-) -> 4-hydroxy-2-oxoglutarate(2-) + L-glutamate(1-)  (cytosol)
   Genes: 0000000.0.peg.1539 or 0000000.0.peg.1775 or 0000000.0.peg.322 or 0000000.0.peg.4011 or 0000000.0.peg.415 or 0000000.0.peg.4592 or 0000000.0.peg.4855 or 0000000.0.peg.5771

19. L-ProlineNAD+ 5-oxidoreductase, EC 1.5.1.2
   NAD+ + L-proline -> 1-Pyrroline-5-carboxylate + 2 H+ + NADH  (cytosol)
   Genes: 0000000.0.peg.1459 or 0000000.0.peg.4512